# Cardiolipin Biosynthesis CL(14:0/14:0/18:1(11Z)/18:3(9Z,12Z,15Z)) (SMP0082742, PW083760)

Organism: Caenorhabditis elegans
Category: Metabolic

## Reactions and transport
1. NADH + Dihydroxyacetone phosphate + Hydrogen Ion => NAD + Glycerol 3-phosphate; catalysed by Glycerol-3-phosphate dehydrogenase [NAD(+)], cytoplasmic (gpdh-2)
2. Tetradecanoyl-CoA + Glycerol 3-phosphate => Coenzyme A + LPA(14:0/0:0); catalysed by Probable glycerol-3-phosphate acyltransferase, mitochondrial (acl-6)
3. LPA(14:0/0:0) + Tetradecanoyl-CoA => Coenzyme A + PA(14:0/14:0); catalysed by Putative 1-acyl-sn-glycerol-3-phosphate acyltransferase acl-1 (acl-1)
4. Transport: PA(14:0/14:0) [Mitochondrial Outer Membrane] => PA(14:0/14:0) [Mitochondrial Inner Membrane]
5. PA(14:0/14:0) + Cytidine triphosphate => CDP-DG(14:0/14:0) + Pyrophosphate; catalysed by Phosphatidate cytidylyltransferase (cdgs-1); EC 2.7.7.41
6. CDP-DG(14:0/14:0) + Glycerol 3-phosphate => Cytidine monophosphate + PGP(14:0/14:0); catalysed by CDP-diacylglycerol--glycerol-3-phosphate 3-phosphatidyltransferase (pgs-1); EC 2.7.8.5
7. Water + PGP(14:0/14:0) => PG(14:0/14:0) + Phosphate; catalysed by Uncharacterized protein (F13D11.3)
8. PG(14:0/14:0) + CDP-DG(18:1(11Z)/18:3(9Z,12Z,15Z)) => Cytidine monophosphate + CL(14:0/14:0/18:1(11Z)/18:3(9Z,12Z,15Z)); catalysed by Probable cardiolipin synthase (CMP-forming) (crls-1)

## Linked pathways
Glycolysis via Dihydroxyacetone phosphate

## Proteins
Probable glycerol-3-phosphate dehydrogenase 2 (gpdh-2, P34517); Probable cardiolipin synthase (CMP-forming) (crls-1, O01916); Uncharacterized protein (F13D11.3, Q19388); CDP-diacylglycerol--glycerol-3-phosphate 3-phosphatidyltransferase (pgs-1, Q9BL79); Phosphatidate cytidylyltransferase (cdgs-1, P53439); Putative 1-acyl-sn-glycerol-3-phosphate acyltransferase acl-1 (acl-1, Q93841); Probable glycerol-3-phosphate acyltransferase, mitochondrial (acl-6, Q22949)

## Metabolites
CDP-DG(14:0/14:0); CDP-DG(18:1(11Z)/18:3(9Z,12Z,15Z)); CL(14:0/14:0/18:1(11Z)/18:3(9Z,12Z,15Z)); Coenzyme A; Cytidine monophosphate; Cytidine triphosphate; Dihydroxyacetone phosphate; Glycerol 3-phosphate; Hydrogen Ion; LPA(14:0/0:0); NAD; NADH; PA(14:0/14:0); PG(14:0/14:0); PGP(14:0/14:0); Phosphate; Pyrophosphate; Tetradecanoyl-CoA; Water

## Summary
Cardiolipin (CL) is an important component of the inner mitochondrial membrane where it constitutes about 20% of the total lipid composition. It is essential for the optimal function of numerous enzymes that are involved in mitochondrial energy metabolism (Wikipedia). Cardiolipin biosynthesis occurs mainly in the mitochondria, but there also exists an alternative synthesis route for CDP-diacylglycerol that takes place in the endoplasmic reticulum. This second route may supplement this pathway. All membrane-localized enzymes are coloured dark green in the image. First, dihydroxyacetone phosphate (or glycerone phosphate) from glycolysis is used by the cytosolic enzyme glycerol-3-phosphate dehydrogenase [NAD(+)] to synthesize sn-glycerol 3-phosphate. Second, the mitochondrial outer membrane enzyme glycerol-3-phosphate acyltransferase esterifies an acyl-group to the sn-1 position of sn-glycerol 3-phosphate to form 1-acyl-sn-glycerol 3-phosphate (lysophosphatidic acid or LPA). Third, the enzyme 1-acyl-sn-glycerol-3-phosphate acyltransferase converts LPA into phosphatidic acid (PA or 1,2-diacyl-sn-glycerol 3-phosphate) by esterifying an acyl-group to the sn-2 position of the glycerol backbone. PA is then transferred to the inner mitochondrial membrane to continue cardiolipin synthesis. Fourth, magnesium-dependent phosphatidate cytidylyltransferase catalyzes the conversion of PA into CDP-diacylglycerol. Fifth, CDP-diacylglycerol--glycerol-3-phosphate 3-phosphatidyltransferase synthesizes phosphatidylglycerophosphate (PGP). Sixth, phosphatidylglycerophosphatase and protein-tyrosine phosphatase dephosphorylates PGP to form phosphatidylglycerol (PG). Last, cardiolipin synthase catalyzes the synthesis of cardiolipin by transferring a phosphatidyl group from a second CDP-diacylglycerol to PG.